One subsystem of Penicillium chrysogenum genome-scale model (SysBioChalmers/RAVEN), a genome-scale metabolic model of Penicillium chrysogenum: 7 reactions.

1. nitrite:NADP+ oxidoreductase, EC 1.7.1.3
   NADPH + nitrate → H2O + NADP(+) + nitrite  (cytosol)

2. ammonium-hydroxide:NADP+ oxidoreductase, EC 1.7.1.4
   3 NADPH + nitrite → 2 H2O + 3 NADP(+) + NH3  (cytosol)

3. nitrite:NAD+ oxidoreductase, EC 1.7.1.1
   NADH + nitrate → H2O + NAD(+) + nitrite  (cytosol)

4. urea amidohydrolase, EC 3.5.1.5
   H2O + urea → CO2 + 2 NH3  (cytosol)

5. ethylnitronate:oxygen 2-oxidoreductase (nitrite-forming), EC 1.13.12.16
   ethylnitronate + NADH + O2 → acetaldehyde + H2O + NAD(+) + nitrite  (cytosol)

6. cyanate lyase, EC 4.2.1.104
   cyanate + H2O → carbamate  (cytosol)

7. spontaneous conversion
   carbamate → CO2 + NH3  (cytosol)

Subsystem: Nitrogen metabolism